Path2Models BMID000000142818: Pentose phosphate pathway
Organism: Chlamydia trachomatis serovar G (strain G/9768)
15 reactions and 20 genes.
The model assigns no subsystems; reactions are grouped by the KEGG pathway of their KEGG reaction, so a group may be only a fragment of its pathway. Arrows are two-way because the pipeline did not curate directions.

1. D-fructose-1,6-bisphosphate D-glyceraldehyde-3-phosphate-lyase (glycerone-phosphate-forming) (MNXR2184_i), EC 4.1.2.13
   D-fructofuranose 1,6-bisphosphate(4-) ⇌ D-glyceraldehyde 3-phosphate + glycerone phosphate  (intracellular)
   Genes: G9768_01105 or MetaCyc_GJU4_226_MONOMER

2. Sedoheptulose-7-phosphate:D-glyceraldehyde-3-phosphate glycolaldehyde transferase (MNXR56324_i), EC 2.2.1.1
   sedoheptulose 7-phosphate(2-) + D-glyceraldehyde 3-phosphate ⇌ D-xylulose 5-phosphate(2-) + D-ribose 5-phosphate  (intracellular)
   Genes: G9768_03975 or MetaCyc_GJU4_798_MONOMER

3. D-ribose-5-phosphate aldose-ketose-isomerase (MNXR55894_i), EC 5.3.1.20, 5.3.1.6
   D-ribulose 5-phosphate(2-) ⇌ D-ribose 5-phosphate  (intracellular)
   Genes: G9768_01095 or MetaCyc_GJU4_224_MONOMER

4. D-Ribulose-5-phosphate 3-epimerase (MNXR4653_i), EC 5.1.3.1
   D-xylulose 5-phosphate(2-) ⇌ D-ribulose 5-phosphate(2-)  (intracellular)
   Genes: G9768_00625 or MetaCyc_GJU4_125_MONOMER

5. 6-phospho-D-gluconate:NADP+ 2-oxidoreductase (decarboxylating) (MNXR2793_i), EC 1.1.1.-, 1.1.1.44
   CO(2) + D-ribulose 5-phosphate(2-) + NADPH ⇌ 6-phosphonatooxy-D-gluconate + NADP(+)  (intracellular)
   Genes: G9768_00330 or MetaCyc_GJU4_67_MONOMER

6. 6-Phospho-D-glucono-1,5-lactone lactonohydrolase (MNXR4190_i), EC 3.1.1.31
   H2O + 6-O-phosphono-D-glucono-1,5-lactone ⇌ H(+) + 6-phosphonatooxy-D-gluconate  (intracellular)
   Genes: G9768_00960 or MetaCyc_GJU4_195_MONOMER

7. D-glucose-6-phosphate:NADP+ 1-oxidoreductase (MNXR2456_i), EC 1.1.1.49
   H(+) + 6-O-phosphono-D-glucono-1,5-lactone + NADPH ⇌ NADP(+) + beta-D-glucose 6-phosphate(2-)  (intracellular)
   Genes: G9768_00955 or MetaCyc_GJU4_194_MONOMER

8. alpha-D-Glucose 6-phosphate ketol-isomerase (MNXR6501_i), EC 5.1.3.15, 5.3.1.9
   alpha-D-glucose 6-phosphate(2-) ⇌ beta-D-glucose 6-phosphate(2-)  (intracellular)
   Genes: G9768_01950

9. D-glyceraldehyde 3-phosphate:NADP+ oxidoreductase (MNXR6972_i), EC 1.2.1.9
   H2O + NADP(+) + D-glyceraldehyde 3-phosphate ⇌ 2 H(+) + 3-phospho-D-glycerate + NADPH  (intracellular)
   Genes: MetaCyc_GJU4_536_MONOMER

10. D-Fructose 6-phosphate:D-glyceraldehyde-3-phosphate glycolaldehyde transferase (MNXR35646_i), EC 2.2.1.1
   D-xylulose 5-phosphate(2-) + D-erythrose 4-phosphate(2-) ⇌ D-glyceraldehyde 3-phosphate + beta-D-fructofuranose 6-phosphate(2-)  (intracellular)
   Genes: G9768_03975 or MetaCyc_GJU4_798_MONOMER

11. sedoheptulose-7-phosphate:D-glyceraldehyde-3-phosphate glyceronetransferase (MNXR35645_i), EC 2.2.1.2
   D-erythrose 4-phosphate(2-) + beta-D-fructofuranose 6-phosphate(2-) ⇌ sedoheptulose 7-phosphate(2-) + D-glyceraldehyde 3-phosphate  (intracellular)
   Genes: G9768_01600 or MetaCyc_GJU4_327_MONOMER

12. ATP:D-fructose-6-phosphate 1-phosphotransferase (MNXR39694_i), EC 2.7.1.11
   H(+) + D-fructofuranose 1,6-bisphosphate(4-) + ADP ⇌ ATP + beta-D-fructofuranose 6-phosphate(2-)  (intracellular)
   Genes: G9768_01055

13. alpha-D-Glucose 6-phosphate ketol-isomerase (MNXR35757_i), EC 5.3.1.9
   beta-D-fructofuranose 6-phosphate(2-) ⇌ alpha-D-glucose 6-phosphate(2-)  (intracellular)
   Genes: G9768_01950 or MetaCyc_GJU4_399_MONOMER

14. D-Fructose-1,6-bisphosphate 1-phosphohydrolase (MNXR39683_i), EC 3.1.3.11
   H2O + D-fructofuranose 1,6-bisphosphate(4-) ⇌ beta-D-fructofuranose 6-phosphate(2-) + phosphate  (intracellular)
   Genes: G9768_01055

15. ADP:D-fructose-6-phosphate 1-phosphotransferase (MNXR39702_i), EC 2.7.1.146
   H(+) + AMP + D-fructofuranose 1,6-bisphosphate(4-) ⇌ ADP + beta-D-fructofuranose 6-phosphate(2-)  (intracellular)
   Genes: G9768_01055